AGORA2 Streptococcus oralis SK100: Methionine and cysteine metabolism
Organism: Streptococcus oralis SK100
24 reactions and 30 genes.

- 5 Methyltetrahydropteroyltri L glutamate + S-Adenosyl-L-homocysteine + H+ ⇌ S-Adenosyl-L-methionine + Tetrahydropteroyltri L glutamate in the cytosol. Methyltransferase (EC 2.1.1.-), encoded by HMPREF1114_RS09810. MetaNetX MNXR29256.
- 3 S-Adenosyl-L-methionine ⇌ 3 5-Methylthioadenosine + 4 H+ + Nicotianamine in the cytosol. S-adenosyl-L-methionine:S-adenosyl-L-methionine 3-amino-3-carboxypropyltransferase, encoded by HMPREF1114_RS03680.
- S-Adenosyl-L-homocysteine + H2O ⇌ Adenosine + L-homocysteine in the cytosol. Adenosylhomocysteinase (EC 3.3.1.1), encoded by WP_000483067.1 or WP_001029654.1 or HMPREF1114_RS10340. MetaNetX MNXR578.
- O-Acetyl-L-homoserine + Reduced thioredoxin + thiosulfate(2-) ⇌ Acetate + H+ + L-homocysteine + Sulfite + Oxidized thioredoxin in the cytosol. O-Acetyl-L-homoserine acetate-lyase (EC 2.5.1.49), encoded by HMPREF1114_RS04760. MetaNetX MNXR93985.
- O-Acetyl-L-serine + Reduced thioredoxin + thiosulfate(2-) ⇌ Acetate + L-cysteine + H+ + Sulfite + Oxidized thioredoxin in the cytosol. cysteine synthase (Thiosulfate) (EC 2.5.1.47), encoded by HMPREF1114_RS03680. MetaNetX MNXR82091.
- L-cysteine + H2O → Hydrogen sulfide + Ammonium + Pyruvate in the cytosol. Cysteine Desulfhydrase (EC 4.4.1.1), encoded by HMPREF1114_RS03490. MetaNetX MNXR82085.
- O-Acetyl-L-homoserine + Hydrogen sulfide → Acetate + H+ + L-homocysteine in the cytosol. O-acetylhomoserine (thiol)-lyase (EC 2.5.1.49), encoded by 1095740.3.407.peg. MetaNetX MNXR30666.
- L-homocysteine + L-serine → L-cystathionine + H2O in the cytosol. Cystathionine Beta-Synthase (EC 4.2.1.22), encoded by 1095740.3.189_5.peg. Rhea 10115; KEGG R01290; MetaNetX MNXR97019.
- L-cystathionine + H2O → L-homocysteine + Ammonium + Pyruvate in the cytosol. cystathionine b-lyase (EC 4.4.1.8), encoded by 1095740.3.153_18.peg. MetaNetX MNXR93712.
- 5 Methyltetrahydropteroyltri L glutamate + L-homocysteine → L-methionine + Tetrahydropteroyltri L glutamate in the cytosol. 5 methyltetrahydropteroyltriglutamate homocysteine S methyltransferase (EC 2.1.1.14), encoded by 1095740.3.1396_18.peg. MetaNetX MNXR7613.
- ATP + H2O + L-methionine → S-Adenosyl-L-methionine + phosphate + Diphosphate in the cytosol. Methionine Adenosyltransferase (EC 2.5.1.6), encoded by HMPREF1114_RS10570. Rhea 21083; KEGG R00177; MetaNetX MNXR101407.
- L-Methionine Sulfoxide + Reduced thioredoxin ⇌ H2O + L-methionine + Oxidized thioredoxin in the cytosol. L-methionine-S-oxide reductase, reversible (EC 1.8.4.13, 1.8.4.14), encoded by HMPREF1114_RS02945 or HMPREF1114_RS11385. MetaNetX MNXR83306.
- 3-Sulfolactate ⇌ H+ + Pyruvate + Sulfite in the cytosol. 3-sulfolactate bisulfite-lyase, encoded by WP_000157140.1 or WP_001052638.1 or HMPREF1114_RS06355.
- L-cysteine + O-Succinyl-L-homoserine ⇌ L-cystathionine + H+ + Succinate in the cytosol. O-succinylhomoserine lyase reversible (EC 4.2.99.9), encoded by WP_000031947.1 or HMPREF1114_RS04050 or WP_000806745.1. MetaNetX MNXR15065.
- H2O + O-Succinyl-L-homoserine ⇌ 2-Oxobutanoate + H+ + Ammonium + Succinate in the cytosol. O-succinylhomoserine lyase (elimination), reversible (EC 4.2.99.9), encoded by WP_000806745.1 or HMPREF1114_RS04050 or WP_000031947.1. MetaNetX MNXR84197.
- O-Acetyl-L-serine + Hydrogen sulfide → Acetate + L-cysteine + H+ in the cytosol. cysteine synthase (EC 2.5.1.47), encoded by 1095740.3.189_5.peg. MetaNetX MNXR30965.
- O-Acetyl-L-homoserine + L-cysteine → Acetate + L-cystathionine + H+ in the cytosol. O-Acetyl-L-homoserine succinate-lyase (adding cysteine) (EC 2.5.1.48), encoded by 1095740.3.264.peg. MetaNetX MNXR79604.
- Hydrogen sulfide + O-Succinyl-L-homoserine → H+ + L-homocysteine + Succinate in the cytosol. O-succinylhomoserine lyase (H2S), irreversible (EC 4.2.99.9), encoded by HMPREF1114_RS04760. MetaNetX MNXR32404.
- S-Adenosyl-L-homocysteine + H2O ⇌ Adenine + S-Ribosyl-L-homocysteine in the cytosol. S-adenosylhomocysteine nucleosidase reversible (EC 3.2.2.9), encoded by HMPREF1114_RS05875 and HMPREF1114_RS05875. MetaNetX MNXR579.
- S-Ribosyl-L-homocysteine → 4,5-dihydroxy-2,3-pentanedione + L-homocysteine in the cytosol. S-ribosylhomocysteine cleavage enzyme (EC 4.4.1.21), encoded by HMPREF1114_RS09130. MetaNetX MNXR4623.
- L-homoserine + Succinyl-CoA → CoA + O-Succinyl-L-homoserine in the cytosol. homoserine O-succinyltransferase (EC 2.3.1.46), encoded by 1095740.3.1455.peg. MetaNetX MNXR3051.
- 3-Mercaptolactate + NAD+ ⇌ H+ + 3-mercaptopyruvate + NADH in the cytosol. 3-Mercaptolactate:NAD+ Oxidoreductase (EC 1.1.1.27), encoded by HMPREF1114_RS04740 or WP_000204722.1. MetaNetX MNXR69411.
- Acetyl-CoA + L-serine → O-Acetyl-L-serine + CoA in the cytosol. Serine acetyltransferase (EC 2.3.1.30), encoded by 1095740.3.1399_1.peg or 1095740.3.282_3.peg. MetaNetX MNXR4808.
- L-serine → Ammonium + Pyruvate in the cytosol. L-Serine Ammonia-Lyase Ec:4.3.1.17, encoded by HMPREF1114_RS07410 and HMPREF1114_RS07405. MetaNetX MNXR84190.